AGORA2 Streptococcus sobrinus NIDR 6715 7, a genome-scale metabolic model of Streptococcus sobrinus NIDR 6715 7: subsystems with one or two reactions

- 2-Hydroxymuconate <-> 4-Oxalocrotonate in the cytosol. 4-oxalocrotonate tautomerase (EC 5.3.2.6), encoded by DLJ51_RS05435.
- 2-Carboxy-2,5-dihydro-5-oxofuran-2-acetate + H+ -> 5-Oxo-4,5-dihydrofuran-2-acetate + CO2 in the cytosol. 4-carboxymuconolactone decarboxylase (EC 4.1.1.44), encoded by DLJ51_RS03650 or DLJ51_RS03655.
Subsystem: Benzoate degradation

- acyl carrier protein + Acetyl-CoA <-> Acetyl-ACP + CoA in the cytosol. Acetyl Coenzyme A Acp Transacylase (EC 2.3.1.38), encoded by DLJ51_RS09275 and DLJ51_RS09250.
- acyl carrier protein + Malonyl-CoA <-> CoA + Malonyl-[acyl-carrier protein] in the cytosol. Malonyl Coenzyme A-Acp Transacylase (EC 2.3.1.85), encoded by DLJ51_RS09260.
Subsystem: Fatty acid oxidation

- Holocarboxylase (biotin covalent bound to Lys residue of apoC) + ATP + Bicarbonate -> ADP + Carboxybiotin-carboxyl-carrier protein + H+ + phosphate in the cytosol. biotin-carboxyl-carrier-protein:carbon-dioxide ligase (ADP-forming), encoded by DLJ51_RS09245 and unknown gene and DLJ51_RS06035 and DLJ51_RS09235.
Subsystem: Biotin metabolism

- Benzamide + H2O -> benzoate + Ammonium in the cytosol. Acylamide aminohydrolase (EC 3.5.1.4), encoded by DLJ51_RS07450.
Subsystem: Aminobenzoate degradation

- Coproporphyrinogen III + 2 H+ + O2 -> 2 CO2 + 2 H2O + Protoporphyrinogen IX in the cytosol. Coproporphyrinogen Oxidase (O2 Required) (EC 1.3.3.3), encoded by DLJ51_RS03750.
Subsystem: Heme synthesis

- dTTP + D-Glucose 1-phosphate + H+ -> dTDP-glucose(2-) + Diphosphate in the cytosol. Glucose-1-Phosphate Thymidylyltransferase (EC 2.7.7.24), encoded by DLJ51_RS06715.
- dTDP-glucose(2-) -> dTDP-4-dehydro-6-deoxy-alpha-D-glucose(2-) + H2O in the cytosol. DTDPglucose 4, 6-Dehydratase (EC 4.2.1.46), encoded by DLJ51_RS06705.
Subsystem: Nucleotide sugar metabolism

- ATP + L-glutamate + tRNA (Glu) -> AMP + L-Glutamyl-tRNA(Glu) + Diphosphate in the cytosol. Glutamyl-tRNA synthetase (EC 6.1.1.17), encoded by DLJ51_RS01275.
Subsystem: tRNA Charging

- CO2 + H2O <-> H+ + Bicarbonate in the cytosol. Carboxylic Acid Dissociation (EC 4.2.1.1), encoded by DLJ51_RS01250.
Subsystem: Miscellaneous

- H2O + Isochorismate -> 2,3-Dihydro-2,3-dihydroxybenzoate + Pyruvate in the cytosol. isochorismatase (EC 3.3.2.1), encoded by DLJ51_RS01270.
Subsystem: Biosynthesis of siderophore group nonribosomal peptides

- 2-phosphonatoglycolate(3-) + H2O -> glycolate + phosphate in the cytosol. Phosphoglycolate Phosphatase (EC 3.1.3.18), encoded by DLJ51_RS03660.
Subsystem: Glyoxylate and dicarboxylate metabolism

- H2O + Diphosphate -> H+ + 2 phosphate in the cytosol. Inorganic Diphosphatase (EC 3.6.1.1), encoded by DLJ51_RS08695.
Subsystem: Oxidative phosphorylation

- H2O + Raffinose -> D-Fructose + Melibiose in the cytosol. raffinose hydrolyzing enzyme (EC 3.2.1.26), encoded by DLJ51_RS05800.
Subsystem: Plant polysaccharide degradation

- ATP + Lipoate <-> lipoyl-AMP(1-) + Diphosphate in the cytosol. RE1944 (EC 2.3.1.65), encoded by DLJ51_RS03435.
Subsystem: Lipoate metabolism

- 2 H+ + 2 superoxide -> Hydrogen peroxide + O2 in the cytosol. Superoxide Dismutase (EC 1.15.1.1), encoded by DLJ51_RS02950.
- Hydrogen peroxide + Reduced thioredoxin -> 2 H2O + Oxidized thioredoxin in the cytosol. hydrogen peroxide reductase (thioredoxin) (EC 1.11.1.7), encoded by DLJ51_RS09005.
Subsystem: ROS detoxification

- dTDP-4-dehydro-6-deoxy-L-mannose(2-) + H+ + NADPH <-> dTDP-L-rhamnose + NADP+ in the cytosol. dTDP-4-dehydrorhamnose reductase, reversible (EC 1.1.1.133), encoded by DLJ51_RS03585.
Subsystem: Lipopolysaccharide biosynthesis

- ATP + L-cysteine + 1-deoxy-D-xylulose 5-phosphate + L-tyrosine -> 4-Hydroxy-benzyl alcohol + 4-Methyl-5-(2-phosphoethyl)-thiazole + L-alanine + AMP + CO2 + H2O + H+ + Diphosphate in the cytosol. thiazole phosphate synthesis, encoded by DLJ51_RS07455 and unknown genes and DLJ51_RS04800.
- ATP + Thiamin -> AMP + H+ + Thiamine diphosphate in the cytosol. Thiamin Pyrophosphokinase (Ec 2.7.6.2), encoded by DLJ51_RS01535.
Subsystem: Thiamine metabolism

- H2O + Peptide-L-methionine + Oxidized thioredoxin <-> Peptide-L-methionine (R)-S-oxide + Reduced thioredoxin in the cytosol. Peptide-methionine thioredoxin-disulfide S-oxidoreductase, encoded by DLJ51_RS05950.
Subsystem: Others

- H+ + NADPH + Oxidized thioredoxin <-> NADP+ + Reduced thioredoxin in the cytosol. Thioredoxin reductase (EC 1.8.1.9), encoded by DLJ51_RS04750 or DLJ51_RS01860.
Subsystem: Sulfur metabolism